One subsystem of Shigella flexneri 5 str. 8401_GCF_000013585.1.seed (wupeng1998/PEAR), a genome-scale metabolic model of Shigella flexneri 5 str. 8401: 10 reactions and 7 genes.
The model file names no subsystems; reactions are grouped by the subsystem or pathway that their identifiers have in BiGG, VMH, KEGG or MetaCyc, so a group may be only a fragment of its pathway.

1. rxn41452_c0, EC 2.1.1.197
   S-Adenosyl-L-methionine + Malonyl-acyl-carrierprotein- <-> S-Adenosyl-homocysteine + Malonyl-acp-methyl-ester  (cytosol)
   Genes: WP_000246759.1

2. 3-oxo-glutaryl-[acp] methyl ester synthase
   Malonyl-acyl-carrierprotein- + Malonyl-acp-methyl-ester <-> CO2 + ACP + 3-Ketoglutaryl-ACP-methyl-ester  (cytosol)
   Genes: WP_000817168.1 or WP_000044679.1

3. 3-oxo-glutaryl-[acp] methyl ester reductase, EC 1.1.1.100
   NADPH + H+ + 3-Ketoglutaryl-ACP-methyl-ester <-> NADP + 3-Hydroxyglutaryl-ACP-methyl-ester  (cytosol)
   Genes: WP_001008535.1

4. RXN-11477, EC 4.2.1.59
   3-Hydroxyglutaryl-ACP-methyl-ester -> H2O + Enoylglutaryl-ACP-methyl-esters  (cytosol)
   Genes: WP_000210739.1

5. RXN-11478, EC 1.3.1.10
   NADPH + H+ + Enoylglutaryl-ACP-methyl-esters <-> NADP + Glutaryl-ACP-methyl-esters  (cytosol)
   Genes: WP_000506490.1

6. RXN-11479, EC 2.3.1.41
   Malonyl-acyl-carrierprotein- + Glutaryl-ACP-methyl-esters -> CO2 + ACP + 3-Ketopimeloyl-ACP-methyl-esters  (cytosol)
   Genes: WP_000817168.1

7. 3-oxo-pimeloyl-[acp] methyl ester reductase, EC 1.1.1.100
   NADPH + H+ + 3-Ketopimeloyl-ACP-methyl-esters <-> NADP + 3-hydroxypimeloyl-ACP-methyl-esters  (cytosol)
   Genes: WP_001008535.1

8. RXN-11481, EC 4.2.1.59
   3-hydroxypimeloyl-ACP-methyl-esters -> H2O + Enoylpimeloyl-ACP-methyl-esters  (cytosol)
   Genes: WP_000210739.1

9. RXN-11482, EC 1.3.1.10
   NADPH + H+ + Enoylpimeloyl-ACP-methyl-esters <-> NADP + O-[S-(6-methoxycarbonylhexanoyl)pantetheine-4'-phosphoryl]-L-serine(1-) residue  (cytosol)
   Genes: WP_000506490.1

10. biotin synthase, EC 2.8.1.6
   2 S-Adenosyl-L-methionine + L-Cysteine + Dethiobiotin -> L-Alanine + 2 L-Methionine + BIOT + 2 5'-Deoxyadenosine  (cytosol)
   Genes: WP_000951226.1

Subsystem: biotin biosynthesis I